One subsystem of SRR9274966.asm1 (Gibbons-Lab/2021_microbiome_course_data), a genome-scale metabolic model of an organism or community that the file does not name: 4 reactions and 2 genes.
The model file names no subsystems; reactions are grouped by the subsystem or pathway that their identifiers have in BiGG, VMH, KEGG or MetaCyc, so a group may be only a fragment of its pathway.

1. Chloramphenicol extrusion via ABC system
   ATP [cytosol] + Chloramphenicol [cytosol] + H2O [cytosol] -> ADP [cytosol] + Chloramphenicol [extracellular space] + H+ [cytosol] + Phosphate [cytosol]
   Genes: k141_28_61

2. Formaldehyde extrusion  pp
   Formaldehyde [cytosol] + H+ [periplasm] -> Formaldehyde [periplasm] + H+ [cytosol]
   Genes: k141_40_63

3. Indole 3 acetic acid export  periplasm
   H+ [periplasm] + Indole 3 acetate [cytosol] -> H+ [cytosol] + Indole 3 acetate [periplasm]

4. Phenylethanol extrusiont via ABC system
   ATP [cytosol] + H2O [cytosol] + Phenylethyl alcohol [cytosol] -> ADP [cytosol] + H+ [cytosol] + Phenylethyl alcohol [extracellular space] + Phosphate [cytosol]
   Genes: k141_28_61

Genes: k141_28_61, k141_40_63

Subsystem: Transport, solvent extrusion